KBase model GCF_000193395.1: genome-scale metabolic model of Prevotella denticola F0289

The model has 827 reactions, 833 metabolites and 473 genes. Metabolites by compartment: cytosol 791, extracellular space 42.
The model file names no subsystems; reactions are grouped by the subsystem or pathway that their identifiers have in BiGG, VMH, KEGG or MetaCyc, so a group may be only a fragment of its pathway.

Subsystems (reactions, genes):
- Reactions with no subsystem: 191, 145
- Purine metabolism: 48, 33
- Exchange and demand reactions: 44, 0
- Pyrimidine metabolism: 40, 34
- Glycerophospholipid metabolism: 34, 9
- Transport: 30, 16
- Fatty acid biosynthesis: 28, 13
- Glycine, serine and threonine metabolism: 19, 17
- Lipopolysaccharide biosynthesis: 18, 11
- Porphyrin and chlorophyll metabolism: 18, 3
- Phenylalanine, tyrosine and tryptophan biosynthesis: 17, 12
- Ubiquinone and other terpenoid-quinone biosynthesis: 14, 10
- Folate biosynthesis: 13, 10
- Terpenoid backbone biosynthesis: 13, 9
- Nicotinate and nicotinamide metabolism: 13, 13
- Glycolysis / Gluconeogenesis: 12, 12
- Pantothenate and CoA biosynthesis: 12, 5
- Cysteine and methionine metabolism: 11, 7
- Amino sugar and nucleotide sugar metabolism: 11, 13
- Lipopolysaccharide Biosynthesis / Recycling: 10, 0
- Starch and sucrose metabolism: 9, 10
- Alanine, aspartate and glutamate metabolism: 9, 15
- Riboflavin metabolism: 9, 5
- Pyruvate metabolism: 9, 9
- Valine, leucine and isoleucine degradation: 9, 1
- Histidine metabolism: 8, 7
- Peptidoglycan biosynthesis: 7, 4
- Vitamin B6 metabolism: 7, 6
- Arginine and proline metabolism: 7, 3
- One carbon pool by folate: 7, 3
- Oxidative Phosphorylation: 6, 8
- Thiamine metabolism: 6, 6
- Lysine biosynthesis: 6, 3
- Fructose and mannose metabolism: 5, 6
- Streptomycin biosynthesis: 5, 6
- Inorganic Ion Transport and Metabolism: 5, 3
- Pentose phosphate pathway: 5, 5
- Alternate Carbon Metabolism: 4, 6
- Cofactor and Prosthetic Group Biosynthesis: 4, 1
- Propanoate metabolism: 4, 4
- Galactose metabolism: 4, 6
- Nitrogen metabolism: 4, 1
- Methane metabolism: 3, 3
- Transport, Inner Membrane: 3, 3
- Citrate cycle (TCA cycle): 3, 4
- D-Glutamine and D-glutamate metabolism: 3, 3
- D-Alanine metabolism: 3, 1
- Butanoate metabolism: 3, 6
- Valine, leucine and isoleucine biosynthesis: 3, 0
- Fatty Acid Metabolism: 3, 0
- glycerol-3-phosphate to cytochrome bo oxidase electron transfer: 2, 2
- Taurine and hypotaurine metabolism: 2, 2
- Transport, Vacuolar: 2, 1
- Carbon fixation in photosynthetic organisms: 2, 2
- superpathway of chorismate metabolism: 2, 1
- Citric Acid Cycle: 2, 2
- Glutathione metabolism: 2, 4
- aerobic respiration I (cytochrome c): 2, 3
- Glyoxylate and dicarboxylate metabolism: 2, 3
- Transport, extracellular: 2, 1
- beta-Alanine metabolism: 2, 2
- long-chain fatty acid activation: 2, 4
- Lipid A-core biosynthesis (E. coli K-12): 2, 0
- Fatty Acid Degradation: 2, 0
- S-adenosyl-L-methionine cycle I: 1, 1
- superpathway of (Kdo)2-lipid A biosynthesis: 1, 1
- Cysteine Metabolism: 1, 1
- spermine and spermidine degradation I: 1, 1
- Purine and Pyrimidine Biosynthesis: 1, 2
- glycerol degradation I: 1, 1
- Peptidoglycan Metabolism: 1, 1
- Inositol phosphate metabolism: 1, 1
- Transport, periplasmatic: 1, 1
- choline-O-sulfate degradation: 1, 1
- Lysine degradation: 1, 0
- Oxidoreduction of electron transfer metabolites: 1, 10
- rubber biosynthesis: 1, 2
- ATP biosynthesis: 1, 5
- superpathway of methylglyoxal degradation: 1, 1
- enterobacterial common antigen biosynthesis: 1, 2
- Glycerolipid metabolism: 1, 1
- Central Metabolism: 1, 6
- Carbon fixation pathways in prokaryotes: 1, 2
- Channel-type facilitator: 1, 2
- Nucleotide Metabolism: 1, 1
- Aminobenzoate degradation: 1, 1
- superpathway of histidine, purine, and pyrimidine biosynthesis: 1, 2
- Biotin metabolism: 1, 1
- Transport, Outer Membrane Porin: 1, 1
- sedoheptulose bisphosphate bypass: 1, 1
- superpathway of purine nucleotides de novo biosynthesis II: 1, 1
- Fatty acid activation: 1, 4
- Phenylalanine metabolism: 1, 2
- Teichoic acid biosynthesis: 1, 0
- L-proline biosynthesis II (from arginine): 1, 0
- superpathway of phospholipid biosynthesis I (bacteria): 1, 0
- Pentose and glucuronate interconversions: 1, 0
- superpathway of branched chain amino acid biosynthesis: 1, 0
- Proline Metabolism: 1, 0
- L-lysine biosynthesis I: 1, 0
- Synthesis and degradation of ketone bodies: 1, 0
- Fatty acid synthesis: 1, 0
- Toluene degradation: 1, 0
- Valine, leucine, and isoleucine metabolism: 1, 0

Biomass reaction GramNegativeBiomass auto biomass: 35.5403 H2O + 40.1102 ATP + 0.00309647 NAD + 0.00309647 NADP + 0.00309647 CoA + 0.00309647 FAD + 0.00309647 Pyridoxal phosphate + 0.00309647 S-Adenosyl-L-methionine + 0.219088 L-Glutamate + 0.00309647 Heme + 0.00309647 Mn2+ + 0.50987 Glycine + 0.00309647 Zn2+ + 0.427934 L-Alanine + 0.135407 GTP + 0.285438 L-Lysine + 0.200831 L-Aspartate + 0.00309647 GSH + 0.00309647 Sulfate + 0.246697 L-Arginine + 0.0841036 CTP + 0.219088 L-Glutamine + 0.179456 L-Serine + 0.00309647 TPP + 0.00309647 Cu2+ + 0.127801 L-Methionine + 0.0908319 UTP + 0.00309647 Ca2+ + 0.0472019 L-Tryptophan + 0.154519 L-Phenylalanine + 0.120677 L-Tyrosine + 0.0761465 L-Cysteine + 0.00309647 Tetrahydrofolate + 0.00309647 Cl- + 0.375389 L-Leucine + 0.0158924 dATP + 0.00309647 Putrescine + 0.0792636 L-Histidine + 0.184355 L-Proline + 0.200831 L-Asparagine + 0.00309647 Co2+ + 0.352233 L-Valine + 0.211073 L-Threonine + 0.00309647 Calomide + 0.00309647 10-Formyltetrahydrofolate + 0.00309647 K+ + 0.00309647 Riboflavin + 0.0161488 dGTP + 0.00309647 Mg + 0.00309647 Spermidine + 0.241799 L-Isoleucine + 0.00309647 5-Methyltetrahydrofolate + 0.0161488 dCTP + 0.0158924 TTP + 0.00309647 Siroheme + 0.0250106 Bactoprenyl diphosphate + 0.00309647 Fe2+ + 0.00309647 fe3 + 0.00309647 ACP + 0.00309647 2-Demethylmenaquinone 8 + 0.0250106 core oligosaccharide lipid A + 0.00309647 Menaquinone 8 + 0.010648 phosphatidylethanolamine dioctadecanoyl + 0.010648 Phosphatidylglycerol dioctadecanoyl + 0.00309647 Ubiquinone-8 + 0.0250106 Peptidoglycan polymer (n subunits) + 0.010648 Diisoheptadecanoylphosphatidylethanolamine + 0.010648 Dianteisoheptadecanoylphosphatidylethanolamine + 0.010648 Diisoheptadecanoylphosphatidylglycerol + 0.010648 Dianteisoheptadecanoylphosphatidylglycerol + 0.010648 Stearoylcardiolipin (B. subtilis) + 0.010648 Isoheptadecanoylcardiolipin (B. subtilis) + 0.010648 Anteisoheptadecanoylcardiolipin (B. subtilis) + Protein biosynthesis + DNA replication + RNA transcription => 40 ADP + 39.9969 Phosphate + 0.484601 PPi + 40 H+ + 0.00309647 Dimethylbenzimidazole + 0.00309647 Cobinamide + Biomass + 0.00309647 apo-ACP + 0.0250106 Peptidoglycan polymer (n-1 subunits)